# Fructose and mannose metabolism - Bacillus thuringiensis HD-771
KEGG pathway bti00051
Organism: Bacillus thuringiensis HD-771 (Prokaryotes > Bacteria > Bacilli > Bacillus)
Genes are placed on KEGG's reference pathway by orthology. The organism may not use every step.
Class: Metabolism > Carbohydrate metabolism

GDP-Man biosynthesis, Man => GDP-Man (module M01015, partly present):
1. D-Mannose => D-Mannose 6-phosphate. Reaction R01326. No gene is listed for this step.
2. D-Mannose 6-phosphate <=> D-Mannose 1-phosphate (R01818, EC 5.4.2.8). Catalysed by mannose-1-phosphate guanylyltransferase / phosphomannomutase: BTG_27795.
3. D-Mannose 1-phosphate => GDP-mannose. GTP + D-Mannose 1-phosphate <=> Diphosphate + GDP-mannose (R00885, EC 2.7.7.13). Catalysed by mannose-1-phosphate guanylyltransferase / phosphomannomutase: BTG_27795.

Further reactions:
  D-Fructose 6-phosphate => D-Fructose 1,6-bisphosphate. ATP + D-Fructose 6-phosphate <=> ADP + D-Fructose 1,6-bisphosphate (R00756, EC 2.7.1.11). Catalysed by 6-phosphofructokinase 1: BTG_25865.
  D-Fructose 1,6-bisphosphate => D-Fructose 6-phosphate. D-Fructose 1,6-bisphosphate + H2O <=> D-Fructose 6-phosphate + Orthophosphate (R00762, EC 3.1.3.11). Catalysed by fructose-1,6-bisphosphatase II: glpX (BTG_21720), BTG_24030.
  D-Fructose 1,6-bisphosphate <=> D-Glyceraldehyde 3-phosphate. D-Fructose 1,6-bisphosphate <=> Glycerone phosphate + D-Glyceraldehyde 3-phosphate (R01068, EC 4.1.2.13). Catalysed by fructose-bisphosphate aldolase, class II: BTG_21705.
  D-Glyceraldehyde 3-phosphate <=> Glycerone phosphate (R01015, EC 5.3.1.1). Catalysed by triosephosphate isomerase (TIM): tpiA (BTG_23050).
  D-Fructose 1-phosphate <=> Glycerone phosphate + D-Glyceraldehyde (R02568, EC 4.1.2.13). Catalysed by fructose-bisphosphate aldolase, class II: BTG_21705.
  D-Fructose 1-phosphate => D-Fructose 1,6-bisphosphate. ATP + D-Fructose 1-phosphate <=> ADP + D-Fructose 1,6-bisphosphate (R13203, EC 2.7.1.56). Catalysed by 1-phosphofructokinase: BTG_00815.
  D-Fructose => D-Fructose 1-phosphate. Protein N(pi)-phospho-L-histidine + D-Fructose <=> Protein histidine + D-Fructose 1-phosphate (R03232, EC 2.7.1.202). Catalysed by fructose PTS system EIIBC or EIIC component: BTG_00820.
  L-Fuculose 1-phosphate => (S)-Lactaldehyde + Glycerone phosphate. L-Fuculose 1-phosphate <=> Glycerone phosphate + (S)-Lactaldehyde (R02262, EC 4.1.2.17). Catalysed by L-fuculose-phosphate aldolase: BTG_19190.
  D-Allose 6-phosphate <=> D-Allulose 6-phosphate (R09030, EC 5.3.1.6). Catalysed by ribose 5-phosphate isomerase B: BTG_21805.
  L-Fucose => L-Fucono-1,5-lactone. L-Fucose + NAD+ <=> L-Fucono-1,5-lactone + NADH + H+ (R08926, EC 1.1.1.122). Catalysed by D-threo-aldose 1-dehydrogenase: BTG_02535.

Compounds on the reference map, across all species:
D-Fructose 6-phosphate; D-Fructose; GDP-mannose; Glycerone phosphate; D-Glyceraldehyde 3-phosphate; D-Mannose; (S)-Lactate; L-Sorbose; alpha-D-Glucose; D-Mannose 6-phosphate; GDP-L-fucose; D-Fructose 1,6-bisphosphate; Mannitol; (S)-Lactaldehyde; Mannan; L-Rhamnose; D-Glyceraldehyde; D-Mannose 1-phosphate; D-Mannitol 1-phosphate; beta-D-Fructose 2,6-bisphosphate; D-Sorbitol; L-Rhamnulose; GDP-D-mannuronate; L-Fucose; D-Fructose 1-phosphate; Sorbitol 6-phosphate; L-Fuculose 1-phosphate; L-Rhamnulose 1-phosphate; GDP-4-dehydro-6-deoxy-D-mannose; Fructan; D-Allose; L-Fuconate; L-Fuculose; (Alginate)n; L-Rhamnonate; L-Rhamnofuranose; 1,4-beta-D-Mannan; Sorbose 1-phosphate; D-Allose 6-phosphate; GDP-6-deoxy-D-talose; L-Fucose 1-phosphate; L-Rhamnono-1,4-lactone; GDP-6-deoxy-D-mannose; beta-D-Fructose 2-phosphate; 2-Dehydro-3-deoxy-L-fuconate; 2-Dehydro-3-deoxy-L-rhamnonate; (beta-D-Mannuronate)n; Oligouronide with 4-deoxy-alpha-L-erythro-hex-4-enopyranuronosyl group; ADP-mannose; 2-(alpha-D-Mannosyl)-3-phosphoglycerate; 2-O-(alpha-D-Mannosyl)-D-glycerate; L-Fucono-1,5-lactone; D-Allulose 6-phosphate; 2,4-Diketo-3-deoxy-L-fuconate; beta-L-Fucopyranose

Related pathways:
  Glycolysis / Gluconeogenesis; Galactose metabolism; Ascorbate and aldarate metabolism; Amino sugar and nucleotide sugar metabolism; Pyruvate metabolism
